Transport, Inner Membrane in an organism or community that the file does not name (part 1 of 3)
Subsystem of P3_F8 (Mvgnu/glyclact), a genome-scale metabolic model of an organism or community that the file does not name. It holds 367 reactions and 286 genes.
The model file names no subsystems; reactions are grouped by the subsystem or pathway that their identifiers have in BiGG, VMH, KEGG or MetaCyc, so a group may be only a fragment of its pathway.

1. 1,2 diacylglycerol transport via flipping (periplasm to cytoplasm, n-C14:0) (12DGR140tipp)
   1,2-Diacyl-sn-glycerol (ditetradecanoyl, n-C14:0) [periplasm] -> 1,2-Diacyl-sn-glycerol (ditetradecanoyl, n-C14:0) [cytosol]
   MetaNetX MNXR94676

2. 1,2 diacylglycerol transport via flipping (periplasm to cytoplasm, n-C16:0) (12DGR160tipp)
   1,2-Diacyl-sn-glycerol (dihexadecanoyl, n-C16:0) [periplasm] -> 1,2-Diacyl-sn-glycerol (dihexadecanoyl, n-C16:0) [cytosol]
   MetaNetX MNXR94678

3. 1,2 diacylglycerol transport via flipping (periplasm to cytoplasm, n-C18:0) (12DGR180tipp)
   1,2-Diacyl-sn-glycerol (dioctadecanoyl, n-C18:0) [periplasm] -> 1,2-Diacyl-sn-glycerol (dioctadecanoyl, n-C18:0) [cytosol]
   MetaNetX MNXR94680

4. 1,2 diacylglycerol transport via flipping (periplasm to cytoplasm, n-C18:1) (12DGR181tipp)
   1,2-Diacyl-sn-glycerol (dioctadec-11-enoyl, n-C18:1) [periplasm] -> 1,2-Diacyl-sn-glycerol (dioctadec-11-enoyl, n-C18:1) [cytosol]
   MetaNetX MNXR94681

5. (R)-Propane-1,2-diol facilitated transport (periplasm) (12PPDRtpp)
   (R)-Propane-1,2-diol [periplasm] <-> (R)-Propane-1,2-diol [cytosol]
   MetaNetX MNXR94683

6. (S)-Propane-1,2-diol facilitated transport (periplasm) (12PPDStpp)
   (S)-Propane-1,2-diol [periplasm] <-> (S)-Propane-1,2-diol [cytosol]
   MetaNetX MNXR94684

7. 1,4-alpha-D-glucan transport via ABC system (periplasm) (14GLUCANabcpp)
   1,4-alpha-D-glucan [periplasm] + ATP [cytosol] + H2O [cytosol] -> 1,4-alpha-D-glucan [cytosol] + ADP [cytosol] + H+ [cytosol] + Phosphate [cytosol]
   Genes: PALJNNCD_00926 and PALJNNCD_00927 and PALJNNCD_00928 and PALJNNCD_00929
   MetaNetX MNXR94693

8. 2,3-diaminopropionate transport in via proton symport (23DAPPAt2pp)
   2,3-diaminopropionate [periplasm] + H+ [periplasm] -> 2,3-diaminopropionate [cytosol] + H+ [cytosol]
   MetaNetX MNXR94727

9. 2 5 diketo D gluconate transport via proton symport  reversible  periplasm (25DKGLCNt2rpp)
   2,5-diketo-D-gluconate [periplasm] + H+ [periplasm] -> 2,5-diketo-D-gluconate [cytosol] + H+ [cytosol]

10. 2-Acyl-sn-glycero-3-phosphatidate (n-C12:0) transporter via facilitated diffusion (periplasm) (2AGPA120tipp)
   2-dodecanoyl-sn-glycerol 3-phosphate [periplasm] -> 2-dodecanoyl-sn-glycerol 3-phosphate [cytosol]
   Genes: PALJNNCD_01211
   MetaNetX MNXR94743

11. 2-Acyl-sn-glycero-3-phosphatidate (n-C14:1) transporter via facilitated diffusion (periplasm) (2AGPA141tipp)
   2-tetradec-7-enoyl-sn-glycerol 3-phosphate [periplasm] -> 2-tetradec-7-enoyl-sn-glycerol 3-phosphate [cytosol]
   Genes: PALJNNCD_01211
   MetaNetX MNXR94745

12. 2-Acyl-sn-glycero-3-phosphatidate (n-C16:1) transporter via facilitated diffusion (periplasm) (2AGPA161tipp)
   2-hexadec-9-enoyl-sn-glycerol 3-phosphate [periplasm] -> 2-hexadec-9-enoyl-sn-glycerol 3-phosphate [cytosol]
   Genes: PALJNNCD_01211
   MetaNetX MNXR94747

13. 2-Acyl-sn-glycero-3-phosphoethanolamine (n-C12:0) transporter via facilitated diffusion (periplasm) (2AGPE120tipp)
   2-Acyl-sn-glycero-3-phosphoethanolamine (n-C12:0) [periplasm] -> 2-Acyl-sn-glycero-3-phosphoethanolamine (n-C12:0) [cytosol]
   Genes: PALJNNCD_01211
   MetaNetX MNXR94750

14. 2-Acyl-sn-glycero-3-phosphoethanolamine (n-C14:0) transporter via facilitated diffusion (periplasm) (2AGPE140tipp)
   2-Acyl-sn-glycero-3-phosphoethanolamine (n-C14:0) [periplasm] -> 2-Acyl-sn-glycero-3-phosphoethanolamine (n-C14:0) [cytosol]
   Genes: PALJNNCD_01211
   MetaNetX MNXR94751

15. 2-Acyl-sn-glycero-3-phosphoethanolamine (n-C14:1) transporter via facilitated diffusion (periplasm) (2AGPE141tipp)
   2-Acyl-sn-glycero-3-phosphoethanolamine (n-C14:1) [periplasm] -> 2-Acyl-sn-glycero-3-phosphoethanolamine (n-C14:1) [cytosol]
   Genes: PALJNNCD_01211
   MetaNetX MNXR94752

16. 2-Acyl-sn-glycero-3-phosphoethanolamine (n-C16:0) transporter via facilitated diffusion (periplasm) (2AGPE160tipp)
   2-Acyl-sn-glycero-3-phosphoethanolamine (n-C16:0) [periplasm] -> 2-Acyl-sn-glycero-3-phosphoethanolamine (n-C16:0) [cytosol]
   Genes: PALJNNCD_01211
   MetaNetX MNXR94753

17. 2-Acyl-sn-glycero-3-phosphoethanolamine (n-C16:1) transporter via facilitated diffusion (periplasm) (2AGPE161tipp)
   2-Acyl-sn-glycero-3-phosphoethanolamine (n-C16:1) [periplasm] -> 2-Acyl-sn-glycero-3-phosphoethanolamine (n-C16:1) [cytosol]
   Genes: PALJNNCD_01211
   MetaNetX MNXR94754

18. 2-Acyl-sn-glycero-3-phosphoethanolamine (n-C18:0) transporter via facilitated diffusion (periplasm) (2AGPE180tipp)
   2-Acyl-sn-glycero-3-phosphoethanolamine (n-C18:0) [periplasm] -> 2-Acyl-sn-glycero-3-phosphoethanolamine (n-C18:0) [cytosol]
   Genes: PALJNNCD_01211
   MetaNetX MNXR94755

19. 2-Acyl-sn-glycero-3-phosphoethanolamine (n-C18:1) transporter via facilitated diffusion (periplasm) (2AGPE181tipp)
   2-Acyl-sn-glycero-3-phosphoethanolamine (n-C18:1) [periplasm] -> 2-Acyl-sn-glycero-3-phosphoethanolamine (n-C18:1) [cytosol]
   Genes: PALJNNCD_01211
   MetaNetX MNXR94756

20. 2-Acyl-sn-glycero-3-phosphoglycerol (n-C12:0) transporter via facilitated diffusion (periplasm) (2AGPG120tipp)
   2-Acyl-sn-glycero-3-phosphoglycerol (n-C12:0) [periplasm] -> 2-Acyl-sn-glycero-3-phosphoglycerol (n-C12:0) [cytosol]
   Genes: PALJNNCD_01211
   MetaNetX MNXR94764

21. 2-Acyl-sn-glycero-3-phosphoglycerol (n-C14:0) transporter via facilitated diffusion (periplasm) (2AGPG140tipp)
   2-Acyl-sn-glycero-3-phosphoglycerol (n-C14:0) [periplasm] -> 2-Acyl-sn-glycero-3-phosphoglycerol (n-C14:0) [cytosol]
   Genes: PALJNNCD_01211
   MetaNetX MNXR94765

22. 2-Acyl-sn-glycero-3-phosphoglycerol (n-C14:1) transporter via facilitated diffusion (periplasm) (2AGPG141tipp)
   2-Acyl-sn-glycero-3-phosphoglycerol (n-C14:1) [periplasm] -> 2-Acyl-sn-glycero-3-phosphoglycerol (n-C14:1) [cytosol]
   Genes: PALJNNCD_01211
   MetaNetX MNXR94766

23. 2-Acyl-sn-glycero-3-phosphoglycerol (n-C16:0) transporter via facilitated diffusion (periplasm) (2AGPG160tipp)
   2-Acyl-sn-glycero-3-phosphoglycerol (n-C16:0) [periplasm] -> 2-Acyl-sn-glycero-3-phosphoglycerol (n-C16:0) [cytosol]
   Genes: PALJNNCD_01211
   MetaNetX MNXR94767

24. 2-Acyl-sn-glycero-3-phosphoglycerol (n-C16:1) transporter via facilitated diffusion (periplasm) (2AGPG161tipp)
   2-Acyl-sn-glycero-3-phosphoglycerol (n-C16:1) [periplasm] -> 2-Acyl-sn-glycero-3-phosphoglycerol (n-C16:1) [cytosol]
   Genes: PALJNNCD_01211
   MetaNetX MNXR94768

25. 2-Acyl-sn-glycero-3-phosphoglycerol (n-C18:0) transporter via facilitated diffusion (periplasm) (2AGPG180tipp)
   2-Acyl-sn-glycero-3-phosphoglycerol (n-C18:0) [periplasm] -> 2-Acyl-sn-glycero-3-phosphoglycerol (n-C18:0) [cytosol]
   Genes: PALJNNCD_01211
   MetaNetX MNXR94769

26. 2-Acyl-sn-glycero-3-phosphoglycerol (n-C18:1) transporter via facilitated diffusion (periplasm) (2AGPG181tipp)
   2-Acyl-sn-glycero-3-phosphoglycerol (n-C18:1) [periplasm] -> 2-Acyl-sn-glycero-3-phosphoglycerol (n-C18:1) [cytosol]
   Genes: PALJNNCD_01211
   MetaNetX MNXR94770

27. 2 ketogluconate transporter (2DHGLCNkt_tpp)
   2-Dehydro-D-gluconate [periplasm] + H+ [periplasm] -> 2-Dehydro-D-gluconate [cytosol] + H+ [cytosol]
   Genes: PALJNNCD_03434
   MetaNetX MNXR94790

28. 2-oxobutanoate transport out via proton symport (periplasm) (2OBUTt2ipp)
   2-Oxobutanoate [periplasm] + H+ [periplasm] -> 2-Oxobutanoate [cytosol] + H+ [cytosol]
   MetaNetX MNXR94813

29. D Glycerate 2 phosphate phosphate antiporter periplasm (2PGt6pp)
   D-Glycerate 2-phosphate [periplasm] + Phosphate [cytosol] -> D-Glycerate 2-phosphate [cytosol] + Phosphate [periplasm]
   MetaNetX MNXR94825

30. 3 Phospho D glycerate phosphate antiporter periplasm (3PGt6pp)
   3-Phospho-D-glycerate [periplasm] + Phosphate [cytosol] -> 3-Phospho-D-glycerate [cytosol] + Phosphate [periplasm]
   MetaNetX MNXR94972

31. 3,4DHBZ1t LPAREN pp RPAREN (3_4DHBZ1t_pp)
   3,4-Dihydroxybenzoate [periplasm] + H+ [periplasm] -> 3,4-Dihydroxybenzoate [cytosol] + H+ [cytosol]
   Genes: PALJNNCD_03191
   MetaNetX MNXR94984

32. P-aminobenzoyl glutamate:H+ symporter (4ABZGLUtr)
   4-aminobenzoyl-glutamate [periplasm] + H+ [periplasm] -> 4-aminobenzoyl-glutamate [cytosol] + H+ [cytosol]

33. 4 hydroxyphenylacetate transport in via proton symport periplasm (4HOXPACt2pp)
   4-Hydroxyphenylacetate [periplasm] + H+ [periplasm] -> 4-Hydroxyphenylacetate [cytosol] + H+ [cytosol]
   Genes: PALJNNCD_01052 or PALJNNCD_03426
   MetaNetX MNXR95020

34. 4 hydroxyphenylacetate transport in via proton symport periplasm (4HOXPACt2pp_1)
   4 Hydroxyphenylacetic acid C8H8O3 [periplasm] + H+ [periplasm] -> 4 Hydroxyphenylacetic acid C8H8O3 [cytosol] + H+ [cytosol]
   Genes: PALJNNCD_03426
   MetaNetX MNXR137948

35. 4-hydroxy-L-threonine transport (4HTHRtrpp)
   4-Hydroxy-L-threonine [periplasm] + H+ [periplasm] -> 4-Hydroxy-L-threonine [cytosol] + H+ [cytosol]
   MetaNetX MNXR95026

36. 5-Dehydro-D-gluconate transport via proton symport, reversible (periplasm) (5DGLCNt2rpp)
   5-Dehydro-D-gluconate [periplasm] + H+ [periplasm] -> 5-Dehydro-D-gluconate [cytosol] + H+ [cytosol]
   Rhea 28819, 28820; MetaNetX MNXR95066

37. 5-Methylthio-D-ribose transport via proton symport (periplasm) (5MTRtpp)
   5-Methylthio-D-ribose [periplasm] + H+ [periplasm] -> 5-Methylthio-D-ribose [cytosol] + H+ [cytosol]
   MetaNetX MNXR95090

38. 6 Hydroxy Nicotinic acid transport via proton symport  periplasm (6HNACt1pp)
   6-Hydroxynicotinate [periplasm] + H+ [periplasm] -> 6-Hydroxynicotinate [cytosol] + H+ [cytosol]
   Genes: PALJNNCD_01602

39. Acetoacetate transport via proton symport  (periplasm) (ACACt2pp)
   Acetoacetate [periplasm] + H+ [periplasm] -> Acetoacetate [cytosol] + H+ [cytosol]
   MetaNetX MNXR95207

40. Acetaldehyde reversible transport (periplasm) (ACALDtpp)
   Acetaldehyde [periplasm] <-> Acetaldehyde [cytosol]
   Genes: none (spontaneous)
   MetaNetX MNXR95212

41. N-acetylneuraminate proton symport (periplasm) (ACNAMt2pp)
   N-Acetylneuraminate [periplasm] + H+ [periplasm] -> N-Acetylneuraminate [cytosol] + H+ [cytosol]
   Genes: PALJNNCD_04124
   Rhea 28987, 28988; MetaNetX MNXR95291

42. Cisaconitate transport periplasm (ACONCtupp)
   Cis-Aconitate [periplasm] -> Cis-Aconitate [cytosol]
   MetaNetX MNXR95381

43. O-Acetyl-L-serine export via facilitated transport (ACSERtpp)
   O-Acetyl-L-serine [cytosol] -> O-Acetyl-L-serine [periplasm]
   Genes: PALJNNCD_00914 or PALJNNCD_01062 or PALJNNCD_02386 or PALJNNCD_04085
   Rhea 29659, 29660; MetaNetX MNXR95416

44. Acetate reversible transport via proton symport (periplasm) (ACt2rpp)
   Acetate [periplasm] + H+ [periplasm] -> Acetate [cytosol] + H+ [cytosol]
   Genes: PALJNNCD_02325
   MetaNetX MNXR95429

45. Na+/Acetate symport (periplasm) (ACt4pp)
   Acetate [periplasm] + Sodium [periplasm] -> Acetate [cytosol] + Sodium [cytosol]
   Genes: PALJNNCD_04328
   MetaNetX MNXR95430

46. Adenine transport via proton symport (reversible) (periplasm) (ADEt2rpp)
   Adenine [periplasm] + H+ [periplasm] -> Adenine [cytosol] + H+ [cytosol]
   Genes: PALJNNCD_00672 or PALJNNCD_03401 or PALJNNCD_03713
   Rhea 28719, 28720; MetaNetX MNXR95446

47. Adenosine transport in via proton symport (periplasm) (ADNt2pp)
   Adenosine [periplasm] + H+ [periplasm] -> Adenosine [cytosol] + H+ [cytosol]
   Genes: PALJNNCD_03821
   Rhea 29987, 29988; MetaNetX MNXR95461

48. AEP transport via ABC system periplasm (AEPabcpp)
   2-Aminoethylphosphonate [periplasm] + ATP [cytosol] + H2O [cytosol] -> 2-Aminoethylphosphonate [cytosol] + ADP [cytosol] + H+ [cytosol] + Phosphate [cytosol]
   Genes: PALJNNCD_00866 or (PALJNNCD_04064 and PALJNNCD_04065) or (PALJNNCD_02126 and PALJNNCD_02127 and PALJNNCD_03228)
   Rhea 32775, 32776; MetaNetX MNXR95498

49. Copper transport in via permease  no H (AGtpp)
   Silver [periplasm] -> Silver [cytosol]

50. 2-oxoglutarate reversible transport via symport (periplasm) (AKGt2rpp)
   2-Oxoglutarate [periplasm] + H+ [periplasm] -> 2-Oxoglutarate [cytosol] + H+ [cytosol]
   Rhea 29011, 29012; MetaNetX MNXR95661

51. D-alanyl-D-alanine (DalaDala) transport via ABC system (periplasm) (ALAALAabcpp)
   D-Alanyl-D-alanine [periplasm] + ATP [cytosol] + H2O [cytosol] -> ADP [cytosol] + D-Alanyl-D-alanine [cytosol] + H+ [cytosol] + Phosphate [cytosol]
   Genes: (PALJNNCD_00429 and PALJNNCD_02974 and PALJNNCD_04248 and PALJNNCD_04268) or (PALJNNCD_02974 and PALJNNCD_02999 and PALJNNCD_04248 and PALJNNCD_04268) or (PALJNNCD_00259 and PALJNNCD_00430 and PALJNNCD_02973 and PALJNNCD_04267 and PALJNNCD_04378) or (PALJNNCD_00429 and PALJNNCD_02974 and PALJNNCD_04248 and PALJNNCD_04268 and PALJNNCD_04379) or (PALJNNCD_00430 and PALJNNCD_02973 and PALJNNCD_02977 and PALJNNCD_04267 and PALJNNCD_04378) or (PALJNNCD_00430 and PALJNNCD_02973 and PALJNNCD_04267 and PALJNNCD_04268 and PALJNNCD_04378) or (PALJNNCD_02570 and PALJNNCD_02571 and PALJNNCD_02572 and PALJNNCD_02573 and PALJNNCD_02574)
   MetaNetX MNXR95677

52. Allantoin transport in via proton symport (periplasm) (ALLTNt2rpp)
   Allantoin [periplasm] + H+ [periplasm] -> Allantoin [cytosol] + H+ [cytosol]
   Genes: PALJNNCD_01531
   MetaNetX MNXR95770

53. D-allose transport via ABC system (periplasm) (ALLabcpp)
   D-Allose [periplasm] + ATP [cytosol] + H2O [cytosol] -> ADP [cytosol] + D-Allose [cytosol] + H+ [cytosol] + Phosphate [cytosol]
   Genes: PALJNNCD_03904
   MetaNetX MNXR95775

54. L-asparagine reversible transport via proton symport (periplasm) (ASNt2rpp)
   L-Asparagine [periplasm] + H+ [periplasm] -> L-Asparagine [cytosol] + H+ [cytosol]
   Genes: PALJNNCD_00248
   MetaNetX MNXR96066

55. Arsenite efflux via ATP hydrolysis (periplasm) (ASO3t8pp), EC 3.6.3.16
   Arsenite [cytosol] + ATP [cytosol] + H2O [cytosol] -> ADP [cytosol] + Arsenite [periplasm] + H+ [cytosol] + Phosphate [cytosol]
   Genes: PALJNNCD_00158
   Rhea 11348, 11349; MetaNetX MNXR96072

56. Arsenate reversible transport via symport (periplasm) (ASO4rt2rpp)
   Arsenate [periplasm] + H+ [periplasm] -> Arsenate [cytosol] + H+ [cytosol]
   MetaNetX MNXR96074

57. L-aspartate transport via ABC system (periplasm) (ASPabcpp), EC 3.6.3.21
   L-Aspartate [periplasm] + ATP [cytosol] + H2O [cytosol] -> ADP [cytosol] + L-Aspartate [cytosol] + H+ [cytosol] + Phosphate [cytosol]
   Genes: PALJNNCD_00014 or (PALJNNCD_01300 and PALJNNCD_01301 and PALJNNCD_01302) or (PALJNNCD_01300 and PALJNNCD_01301 and PALJNNCD_01302 and PALJNNCD_01303) or (PALJNNCD_01732 and PALJNNCD_01733 and PALJNNCD_01734 and PALJNNCD_01735)
   Rhea 29039, 29040; MetaNetX MNXR96103

58. L-aspartate uptake via facillitated diffusion (ASPtpp)
   L-Aspartate [periplasm] <-> L-Aspartate [cytosol]
   Genes: PALJNNCD_02702

59. Succinate:aspartate antiporter (periplasm) (SUCASPtpp)
   L-Aspartate [periplasm] + Succinate [cytosol] <-> L-Aspartate [cytosol] + Succinate [periplasm]
   Genes: PALJNNCD_03941 or PALJNNCD_04342
   Rhea 29343, 29344; MetaNetX MNXR104611

60. Succinate transport via diffusion in (periplasm) (SUCCt1pp)
   Succinate [periplasm] <-> Succinate [cytosol]
   Genes: PALJNNCD_02702

61. Succinate:fumarate antiporter (periplasm) (SUCFUMtpp)
   Fumarate [periplasm] + Succinate [cytosol] <-> Fumarate [cytosol] + Succinate [periplasm]
   Genes: PALJNNCD_03941 or PALJNNCD_04342
   Rhea 29323, 29324; MetaNetX MNXR104633

62. Fumarate transport via diffusion in (periplasm) (FUMt1pp)
   Fumarate [periplasm] <-> Fumarate [cytosol]
   Genes: PALJNNCD_02702

63. Succinate transport via proton symport (2 H) (periplasm) (SUCCt2_2pp)
   2 H+ [periplasm] + Succinate [periplasm] -> 2 H+ [cytosol] + Succinate [cytosol]
   Genes: PALJNNCD_02325 or PALJNNCD_02561
   Rhea 29303, 29304; MetaNetX MNXR104620

64. Succinate:malate antiporter (periplasm) (SUCMALtpp)
   L-Malate [periplasm] + Succinate [cytosol] <-> L-Malate [cytosol] + Succinate [periplasm]
   Genes: PALJNNCD_03941 or PALJNNCD_04342
   Rhea 29327, 29328; MetaNetX MNXR97456

65. Succintate transport via proton symport (3 H) (periplasm) (SUCCt2_3pp)
   3 H+ [periplasm] + Succinate [periplasm] -> 3 H+ [cytosol] + Succinate [cytosol]
   Genes: PALJNNCD_04342
   MetaNetX MNXR104621

66. Tartrate/succinate antiporter (periplasm) (TARTRt7pp)
   Succinate [cytosol] + L-tartrate [periplasm] <-> Succinate [periplasm] + L-tartrate [cytosol]
   Genes: PALJNNCD_01163
   Rhea 29259, 29260; MetaNetX MNXR104723

67. Aspartate transport via proton symport (2 H) (periplasm) (ASPt2_2pp)
   L-Aspartate [periplasm] + 2 H+ [periplasm] -> L-Aspartate [cytosol] + 2 H+ [cytosol]
   Genes: PALJNNCD_02561
   Rhea 29287, 29288; MetaNetX MNXR96104

68. L-asparate transport via proton symport (3 H) (periplasm) (ASPt2_3pp)
   L-Aspartate [periplasm] + 3 H+ [periplasm] -> L-Aspartate [cytosol] + 3 H+ [cytosol]
   Genes: PALJNNCD_04342
   MetaNetX MNXR96105

69. Beta-alanine transport in via proton symport (periplasm) (BALAt2pp)
   Beta-Alanine [periplasm] + H+ [periplasm] -> Beta-Alanine [cytosol] + H+ [cytosol]
   Genes: PALJNNCD_02104 or PALJNNCD_04459
   Rhea 29459, 29460; MetaNetX MNXR96212

70. Biotin transport via proton symport (periplasm) (BTNt2ipp)
   Biotin [periplasm] + H+ [periplasm] -> Biotin [cytosol] + H+ [cytosol]
   MetaNetX MNXR96334

71. Butanol transport via proton symport (periplasm) (BTOHt2rpp)
   Butanol [periplasm] + H+ [periplasm] -> Butanol [cytosol] + H+ [cytosol]
   MetaNetX MNXR96339

72. Butanesulfonate transport via ABC system (periplasm) (BUTSO3abcpp)
   ATP [cytosol] + Butanesulfonate [periplasm] + H2O [cytosol] -> ADP [cytosol] + Butanesulfonate [cytosol] + H+ [cytosol] + Phosphate [cytosol]
   Genes: PALJNNCD_00736 or PALJNNCD_03196 or (PALJNNCD_02999 and PALJNNCD_03196) or (PALJNNCD_03194 and PALJNNCD_03196) or (PALJNNCD_01471 and PALJNNCD_03193 and PALJNNCD_03194) or (PALJNNCD_02381 and PALJNNCD_02382 and PALJNNCD_02383) or (PALJNNCD_03193 and PALJNNCD_03194 and PALJNNCD_03196)
   MetaNetX MNXR96350

73. Butyrate transport via proton symport, reversible (periplasm) (BUTt2rpp)
   Butyrate (n-C4:0) [periplasm] + H+ [periplasm] -> Butyrate (n-C4:0) [cytosol] + H+ [cytosol]
   MetaNetX MNXR96353

74. Benzyl alcohol transport in via proton symport (periplasm) (BZALCt2pp)
   Benzyl alcohol [periplasm] + H+ [periplasm] -> Benzyl alcohol [cytosol] + H+ [cytosol]
   MetaNetX MNXR96360

75. Benzaldehyde transport in via proton symport (periplasm) (BZALt2pp)
   Benzaldehyde [periplasm] + H+ [periplasm] -> Benzaldehyde [cytosol] + H+ [cytosol]
   MetaNetX MNXR96363

76. Benzoate transport in via proton symport (periplasm) (BZt1pp)
   Benzoate [periplasm] + H+ [periplasm] -> Benzoate [cytosol] + H+ [cytosol]
   Genes: PALJNNCD_03410
   MetaNetX MNXR96371

77. L-Cysteinylglycine (Cys-Gly) transport via ABC system (periplasm) (CGLYabcpp)
   ATP [cytosol] + Cys Gly [periplasm] + H2O [cytosol] -> ADP [cytosol] + Cys Gly [cytosol] + H+ [cytosol] + Phosphate [cytosol]
   Genes: (PALJNNCD_00259 and PALJNNCD_00430 and PALJNNCD_02973 and PALJNNCD_04267 and PALJNNCD_04378) or (PALJNNCD_00430 and PALJNNCD_02973 and PALJNNCD_02977 and PALJNNCD_04267 and PALJNNCD_04378) or (PALJNNCD_00430 and PALJNNCD_02973 and PALJNNCD_04267 and PALJNNCD_04268 and PALJNNCD_04378) or (PALJNNCD_02570 and PALJNNCD_02571 and PALJNNCD_02572 and PALJNNCD_02573 and PALJNNCD_02574)
   MetaNetX MNXR96656

78. Citrate transport out via proton antiport (periplasm) (CITt3pp)
   Citrate [cytosol] + H+ [periplasm] -> Citrate [periplasm] + H+ [cytosol]
   MetaNetX MNXR96747

79. Chloramphenicol transport via diffusion  periplasm to cytosol (CMt2ppi)
   Chloramphenicol [periplasm] -> Chloramphenicol [cytosol]

80. L-carnitine transport via ABC system (periplasm) (CRNabcpp)
   ATP [cytosol] + L-Carnitine [periplasm] + H2O [cytosol] -> ADP [cytosol] + L-Carnitine [cytosol] + H+ [cytosol] + Phosphate [cytosol]
   Genes: PALJNNCD_02600 or (PALJNNCD_00834 and PALJNNCD_00835 and PALJNNCD_00837)
   Rhea 38719, 38720; MetaNetX MNXR96905

81. L-carnitine outward transport (H+ antiport) (CRNt2rpp)
   L-Carnitine [periplasm] + H+ [periplasm] -> L-Carnitine [cytosol] + H+ [cytosol]
   Genes: PALJNNCD_02089 or PALJNNCD_02326
   MetaNetX MNXR96907

82. Carnitine/butyrobetaine antiporter (periplasm) (CRNt7pp)
   L-Carnitine [periplasm] + Gamma-butyrobetaine [cytosol] -> L-Carnitine [cytosol] + Gamma-butyrobetaine [periplasm]
   Rhea 29427, 29428; MetaNetX MNXR96908

83. Cytosine transport in via proton symport (periplasm) (CSNt2pp)
   Cytosine [periplasm] + H+ [periplasm] -> Cytosine [cytosol] + H+ [cytosol]
   Genes: PALJNNCD_01486
   Rhea 29935, 29936; MetaNetX MNXR96929

84. Crotonobetaine transport via ABC system (periplasm) (CTBTabcpp)
   ATP [cytosol] + Crotonobetaine [periplasm] + H2O [cytosol] -> ADP [cytosol] + Crotonobetaine [cytosol] + H+ [cytosol] + Phosphate [cytosol]
   Genes: PALJNNCD_00834 and PALJNNCD_00835 and PALJNNCD_00837
   MetaNetX MNXR96938

85. Cronobetaine outward transport (H+ antiport) (CTBTt2rpp)
   Crotonobetaine [periplasm] + H+ [periplasm] <-> Crotonobetaine [cytosol] + H+ [cytosol]
   Genes: PALJNNCD_02089 or PALJNNCD_02326
   MetaNetX MNXR96939

86. Copper transport via ABC system (periplasm) (CUabcpp), EC 3.6.3.4
   ATP [cytosol] + Copper [periplasm] + H2O [cytosol] -> ADP [cytosol] + Copper [cytosol] + H+ [cytosol] + Phosphate [cytosol]
   Genes: PALJNNCD_02344
   Rhea 10376, 10377; MetaNetX MNXR96952

87. Cyanate transport via proton symport  periplasm (CYANt2pp)
   Hydrogen cyanide [periplasm] + H+ [periplasm] -> Hydrogen cyanide [cytosol] + H+ [cytosol]
   Genes: PALJNNCD_03269

88. Cyanate transport via proton symport (periplasm) (CYNTt2pp)
   Cyanate [periplasm] + H+ [periplasm] -> Cyanate [cytosol] + H+ [cytosol]
   Genes: PALJNNCD_03269
   Rhea 29231, 29232; MetaNetX MNXR96962

89. D-cysteine uptake via ABC system (periplasm) (CYSDabcpp)
   ATP [cytosol] + D-Cysteine [periplasm] + H2O [cytosol] -> ADP [cytosol] + D-Cysteine [cytosol] + H+ [cytosol] + Phosphate [cytosol]
   MetaNetX MNXR96996

90. Cytidine transport in via proton symport (periplasm) (CYTDt2pp)
   Cytidine [periplasm] + H+ [periplasm] -> Cytidine [cytosol] + H+ [cytosol]
   Genes: PALJNNCD_03821
   Rhea 29983, 29984; MetaNetX MNXR97044

91. Co transport via diffusion (periplasm to cytosol) (Cotpp)
   Carbon monoxide [periplasm] <-> Carbon monoxide [cytosol]
   Genes: none (spontaneous)
   MetaNetX MNXR96863

92. Deoxyadenosine transport in via proton symport (periplasm) (DADNt2pp)
   Deoxyadenosine [periplasm] + H+ [periplasm] -> Deoxyadenosine [cytosol] + H+ [cytosol]
   Genes: PALJNNCD_03821
   Rhea 29979, 29980; MetaNetX MNXR97080

93. D-alanine transport in via proton symport (periplasm) (DALAt2pp)
   D-Alanine [periplasm] + H+ [periplasm] -> D-Alanine [cytosol] + H+ [cytosol]
   Genes: PALJNNCD_02104 or PALJNNCD_04459
   Rhea 28903, 28904; MetaNetX MNXR97135

94. M-diaminopimelic acid ABC transport (periplasm) (DAPabcpp)
   Meso-2,6-Diaminoheptanedioate [periplasm] + ATP [cytosol] + H2O [cytosol] -> Meso-2,6-Diaminoheptanedioate [cytosol] + ADP [cytosol] + H+ [cytosol] + Phosphate [cytosol]
   Genes: PALJNNCD_00412
   MetaNetX MNXR97146

95. Deoxycytidine transport in via proton symport (periplasm) (DCYTt2pp)
   Deoxycytidine [periplasm] + H+ [periplasm] -> Deoxycytidine [cytosol] + H+ [cytosol]
   Genes: PALJNNCD_03821
   Rhea 29975, 29976; MetaNetX MNXR97209

96. 2-dehydro-3-deoxy-D-gluconate transport via proton symport, reversible (periplasm) (DDGLCNt2rpp)
   2-Dehydro-3-deoxy-D-gluconate [periplasm] + H+ [periplasm] -> 2-Dehydro-3-deoxy-D-gluconate [cytosol] + H+ [cytosol]
   Genes: PALJNNCD_03254
   Rhea 29943, 29944; MetaNetX MNXR138207

97. Dihydroxyacetone transport via facilitated diffusion (periplasm) (DHAtpp)
   Dihydroxyacetone [periplasm] <-> Dihydroxyacetone [cytosol]
   MetaNetX MNXR97367

98. Deoxy D ribose transport via proton symport periplasm (DRIBtpp)
   Deoxyribose [periplasm] + H+ [periplasm] -> Deoxyribose [cytosol] + H+ [cytosol]
   MetaNetX MNXR97784

99. D-serine transport in via proton symport (periplasm) (DSERt2pp)
   H+ [periplasm] + D-Serine [periplasm] -> H+ [cytosol] + D-Serine [cytosol]
   Genes: PALJNNCD_02104 or PALJNNCD_04459
   MetaNetX MNXR97798

100. Deoxyuridine transport in via proton symport (periplasm) (DURIt2pp)
   Deoxyuridine [periplasm] + H+ [periplasm] -> Deoxyuridine [cytosol] + H+ [cytosol]
   Genes: PALJNNCD_03821
   Rhea 29967, 29968; MetaNetX MNXR97820

101. D-lactate transport via proton symport (periplasm) (D_LACt2pp)
   H+ [periplasm] + D-Lactate [periplasm] -> H+ [cytosol] + D-Lactate [cytosol]
   MetaNetX MNXR97838

102. Ethanolamine transport in via proton symport (ETHAt2pp)
   Ethanolamine [periplasm] + H+ [periplasm] -> Ethanolamine [cytosol] + H+ [cytosol]
   Genes: PALJNNCD_00740
   MetaNetX MNXR97975

103. Ethanesulfonate transport via ABC system (periplasm) (ETHSO3abcpp)
   ATP [cytosol] + Ethanesulfonate [periplasm] + H2O [cytosol] -> ADP [cytosol] + Ethanesulfonate [cytosol] + H+ [cytosol] + Phosphate [cytosol]
   Genes: PALJNNCD_00736 or PALJNNCD_03196 or (PALJNNCD_02999 and PALJNNCD_03196) or (PALJNNCD_03194 and PALJNNCD_03196) or (PALJNNCD_01471 and PALJNNCD_03193 and PALJNNCD_03194) or (PALJNNCD_03193 and PALJNNCD_03194 and PALJNNCD_03196)
   MetaNetX MNXR97977

104. Ethanol reversible transport via diffusion (periplasm) (ETOHtrpp)
   Ethanol [periplasm] <-> Ethanol [cytosol]
   Genes: none (spontaneous)
   Rhea 35267, 35268; MetaNetX MNXR97980

105. Fructose-6-phosphate transport via phosphate antiport (periplasm) (F6Pt6_2pp)
   D-Fructose 6-phosphate [periplasm] + 2 Phosphate [cytosol] -> D-Fructose 6-phosphate [cytosol] + 2 Phosphate [periplasm]
   MetaNetX MNXR99079

106. Fatty-acid--CoA ligase (isobutanoate transport via vectoral Co-A coupling) (FACOAL40It2pp)
   ATP [cytosol] + CoA [cytosol] + H+ [periplasm] + Isobutyrate [periplasm] -> AMP [cytosol] + H+ [cytosol] + Isobutyryl-CoA [cytosol] + Diphosphate [cytosol]
   MetaNetX MNXR99199

107. Fatty-acid--CoA ligase (isovalerate transport via vectoral Co-A coupling) (FACOAL50It2pp)
   3-Methylbutanoic acid [periplasm] + ATP [cytosol] + CoA [cytosol] + H+ [periplasm] -> AMP [cytosol] + H+ [cytosol] + Isovaleryl-CoA [cytosol] + Diphosphate [cytosol]
   MetaNetX MNXR99202

108. Fatty-acid--CoA ligase (pentanoate / valerate transport via vectoral Co-A coupling) (FACOAL50t2pp)
   ATP [cytosol] + CoA [cytosol] + H+ [periplasm] + Pentanoate [periplasm] -> AMP [cytosol] + H+ [cytosol] + Diphosphate [cytosol] + Pentanoyl-CoA [cytosol]
   MetaNetX MNXR99203

109. FAD transporter, periplasm (FADt)
   FAD [cytosol] -> FAD [periplasm]
   Genes: PALJNNCD_00017

110. Formaldehyde transport via diffusion (periplasm) (FALDtpp)
   Formaldehyde [periplasm] <-> Formaldehyde [cytosol]
   Genes: none (spontaneous)
   MetaNetX MNXR99238

111. Iron (II) transport via ABC system (GTP) (periplasm) (FE2Gabcpp)
   Fe2+ [periplasm] + GTP [cytosol] + H2O [cytosol] -> Fe2+ [cytosol] + GDP [cytosol] + H+ [cytosol] + Phosphate [cytosol]
   Genes: PALJNNCD_01380 or PALJNNCD_02716
   MetaNetX MNXR99502

112. Iron (III) transport via ABC system (GTP) (periplasm) (FE3Gabcpp)
   Iron (Fe3+) [periplasm] + GTP [cytosol] + H2O [cytosol] -> Iron (Fe3+) [cytosol] + GDP [cytosol] + H+ [cytosol] + Phosphate [cytosol]
   Genes: PALJNNCD_01380
   MetaNetX MNXR99513

113. Enterochelin transport2 via ABC system periplasm (FEENTER2tpp)
   ATP [cytosol] + Enterochelin [cytosol] + H2O [cytosol] -> ADP [cytosol] + Enterochelin [periplasm] + H+ [cytosol] + Phosphate [cytosol]
   Genes: PALJNNCD_02970
   MetaNetX MNXR99542

114. Enterochelin transport (secretion) (FEENTERtpp)
   Enterochelin [cytosol] + H+ [periplasm] -> Enterochelin [periplasm] + H+ [cytosol]
   Genes: PALJNNCD_02134
   Rhea 29435, 29436; MetaNetX MNXR99550

115. FMN transporter, periplasm (FMNt)
   FMN C17H19N4O9P [cytosol] -> FMN C17H19N4O9P [periplasm]
   Genes: PALJNNCD_00017

116. Formamide transport (FOAMtrpp)
   Formamide [cytosol] <-> Formamide [periplasm]
   MetaNetX MNXR99611

117. Fructoselysine transport via proton symport (periplasm) (FRULYSt2pp)
   Fructoselysine [periplasm] + H+ [periplasm] -> Fructoselysine [cytosol] + H+ [cytosol]
   MetaNetX MNXR99656

118. D-fructuronate transport via proton symport, reversible (periplasm) (FRUURt2rpp)
   D-Fructuronate [periplasm] + H+ [periplasm] -> D-Fructuronate [cytosol] + H+ [cytosol]
   Rhea 28871, 28872; MetaNetX MNXR99658

119. L-fucose transport via proton symport (periplasm) (FUCtpp)
   L-Fucose [periplasm] + H+ [periplasm] -> L-Fucose [cytosol] + H+ [cytosol]
   Genes: PALJNNCD_03017
   MetaNetX MNXR99703

120. Fumarate transport via proton symport (2 H) (periplasm) (FUMt2_2pp)
   Fumarate [periplasm] + 2 H+ [periplasm] -> Fumarate [cytosol] + 2 H+ [cytosol]
   Genes: PALJNNCD_02561
   Rhea 29331, 29332; MetaNetX MNXR99711

121. Fumarate transport via proton symport (3 H) (periplasm) (FUMt2_3pp)
   Fumarate [periplasm] + 3 H+ [periplasm] -> Fumarate [cytosol] + 3 H+ [cytosol]
   Genes: PALJNNCD_03941 or PALJNNCD_04342
   MetaNetX MNXR99712

122. Sn-glycerol-3-phosphocholine transport via ABC system (periplasm) (G3PCabcpp)
   ATP [cytosol] + Sn-Glycero-3-phosphocholine [periplasm] + H2O [cytosol] -> ADP [cytosol] + Sn-Glycero-3-phosphocholine [cytosol] + H+ [cytosol] + Phosphate [cytosol]
   Genes: (PALJNNCD_04002 and PALJNNCD_04003 and PALJNNCD_04004 and PALJNNCD_04005) or (PALJNNCD_04003 and PALJNNCD_04004 and PALJNNCD_04005 and PALJNNCD_04373)
   MetaNetX MNXR99873

123. Sn-glycerol-3-phosphoethanolamine transport via ABC system (periplasm) (G3PEabcpp)
   ATP [cytosol] + Sn-Glycero-3-phosphoethanolamine [periplasm] + H2O [cytosol] -> ADP [cytosol] + Sn-Glycero-3-phosphoethanolamine [cytosol] + H+ [cytosol] + Phosphate [cytosol]
   Genes: (PALJNNCD_04002 and PALJNNCD_04003 and PALJNNCD_04004 and PALJNNCD_04005) or (PALJNNCD_04003 and PALJNNCD_04004 and PALJNNCD_04005 and PALJNNCD_04373)
   MetaNetX MNXR99883

124. Sn-glycerol-3-phosphoglycerol transport via ABC system (periplasm) (G3PGabcpp)
   ATP [cytosol] + Glycerophosphoglycerol [periplasm] + H2O [cytosol] -> ADP [cytosol] + Glycerophosphoglycerol [cytosol] + H+ [cytosol] + Phosphate [cytosol]
   Genes: (PALJNNCD_04002 and PALJNNCD_04003 and PALJNNCD_04004 and PALJNNCD_04005) or (PALJNNCD_04003 and PALJNNCD_04004 and PALJNNCD_04005 and PALJNNCD_04373)
   MetaNetX MNXR99885

125. Sn-glycerol-3-phosphoethanolamine transport via ABC system (periplasm) (G3PIabcpp)
   ATP [cytosol] + Sn-Glycero-3-phospho-1-inositol [periplasm] + H2O [cytosol] -> ADP [cytosol] + Sn-Glycero-3-phospho-1-inositol [cytosol] + H+ [cytosol] + Phosphate [cytosol]
   Genes: (PALJNNCD_04002 and PALJNNCD_04003 and PALJNNCD_04004 and PALJNNCD_04005) or (PALJNNCD_04003 and PALJNNCD_04004 and PALJNNCD_04005 and PALJNNCD_04373)
   MetaNetX MNXR99887

126. Sn-glycerol-3-phosphoserine transport via ABC system (periplasm) (G3PSabcpp)
   ATP [cytosol] + Glycerophosphoserine [periplasm] + H2O [cytosol] -> ADP [cytosol] + Glycerophosphoserine [cytosol] + H+ [cytosol] + Phosphate [cytosol]
   Genes: (PALJNNCD_04002 and PALJNNCD_04003 and PALJNNCD_04004 and PALJNNCD_04005) or (PALJNNCD_04003 and PALJNNCD_04004 and PALJNNCD_04005 and PALJNNCD_04373)
   MetaNetX MNXR99892

127. Glucose-6-phosphate transport via phosphate antiport (periplasm) (G6Pt6_2pp)
   D-Glucose 6-phosphate [periplasm] + 2 Phosphate [cytosol] -> D-Glucose 6-phosphate [cytosol] + 2 Phosphate [periplasm]
   MetaNetX MNXR99913

128. L-galactonate transport via proton symport (periplasm) (GALCTNLt2pp)
   L-Galactonate [periplasm] + H+ [periplasm] -> L-Galactonate [cytosol] + H+ [cytosol]
   Genes: PALJNNCD_01260
   Rhea 28823, 28824; MetaNetX MNXR99958

129. D-galactonate transport via proton symport (periplasm) (GALCTNt2pp)
   D-Galactonate [periplasm] + H+ [periplasm] -> D-Galactonate [cytosol] + H+ [cytosol]
   Rhea 29835, 29836; MetaNetX MNXR99960

130. D-galactarte transport via proton symport, reversible (periplasm) (GALCTt2rpp)
   D-Galactarate [periplasm] + H+ [periplasm] -> D-Galactarate [cytosol] + H+ [cytosol]
   Genes: PALJNNCD_01260 or PALJNNCD_02400
   MetaNetX MNXR99962

131. D-galacturonate transport via proton symport, reversible (periplasm) (GALURt2rpp)
   D-Galacturonate [periplasm] + H+ [periplasm] -> D-Galacturonate [cytosol] + H+ [cytosol]
   Genes: PALJNNCD_00631 or PALJNNCD_01373 or PALJNNCD_01626 or (PALJNNCD_00992 and PALJNNCD_00993 and PALJNNCD_00994)
   MetaNetX MNXR100020

132. D-galactose transport via ABC system (periplasm) (GALabcpp), EC 3.6.3.17
   ATP [cytosol] + D-Galactose [periplasm] + H2O [cytosol] -> ADP [cytosol] + D-Galactose [cytosol] + H+ [cytosol] + Phosphate [cytosol]
   Genes: PALJNNCD_03904 or (PALJNNCD_03120 and PALJNNCD_03122) or (PALJNNCD_03120 and PALJNNCD_03121 and PALJNNCD_03122)
   MetaNetX MNXR100023

133. D-galactose transport in via proton symport (periplasm) (GALt2pp)
   D-Galactose [periplasm] + H+ [periplasm] -> D-Galactose [cytosol] + H+ [cytosol]
   Genes: PALJNNCD_01090
   Rhea 29019, 29020; MetaNetX MNXR100026